Lysine metabolism in an organism or community that the file does not name
Subsystem of draft (petemeng/metagenomics-best-practices), a genome-scale metabolic model of an organism or community that the file does not name. It holds 10 reactions and 7 genes.
The model file names no subsystems; reactions are grouped by the subsystem or pathway that their identifiers have in BiGG, VMH, KEGG or MetaCyc, so a group may be only a fragment of its pathway.

reaction | equation | compartment | EC | gene rule | PMID
DAPAT: Cadaverine aminotranferase | 1,5-Diaminopentane + 2-Oxoglutarate → L-Glutamate + H2O + H+ + Piperideine | cytosol | - | - | -
APTNAT: 5-aminopentanoate:2-oxoglutarate aminotransferase | 5-Aminopentanoate + 2-Oxoglutarate ⇌ L-Glutamate + 5-Oxopentanoate | cytosol | 2.6.1.48 | - | -
OXPTNDH: Glutarate-semialdehyde:NAD+ oxidoreductase | H2O + NAD+ + 5-Oxopentanoate ⇌ Glutarate + 2 H+ + NADH | cytosol | 1.2.1.20 | SGB_021__k141_1197_15 or SGB_021__k141_40548_2 | -
GLCOAS: Glutaryl-CoA synthetase | ATP + CoA + Glutarate → ADP + Glutaryl-CoA mitochondria + Phosphate | cytosol | 6.2.1.6 | SGB_021__k141_54714_26 | -
GLCOASYNT: Glutaryl CoAdihydrolipoamide S succinyltransferase | S-Glutaryldihydrolipoamide + CoA ⇌ Dihydrolipoamide + Glutaryl-CoA mitochondria | cytosol | 2.3.1.61 | SGB_021__k141_2835_11 or SGB_021__k141_46829_6 | -
GLUTCOADHc: Glutaryl-CoA dehydrogenase (citosol) | FAD + Glutaryl-CoA mitochondria + H+ → Crotonoyl-CoA + CO2 + FADH2 | cytosol | 1.3.8.6, 1.3.99.7 | - | -
PPRDNDH: Piperideine dehydrogenase | 2 H2O + NAD+ + Piperideine → 5-Aminopentanoate + H+ + NADH | cytosol | 1.5.1 | SGB_021__k141_49752_5 | -
DLYSAD: D Amino acid dehydrogenase | FAD + H2O + D-Lysine → 6-Amino-2-oxohexanoate + FADH2 + Ammonium | cytosol | - | SGB_021__k141_52355_10 | -
DLYSPYRAT: D Lysinepyruvate aminotransferase | D-Lysine + Pyruvate ⇌ 6-Amino-2-oxohexanoate + D-Alanine | cytosol | - | - | -
OXOADLR: 2 Oxoadipatelipoamde 2 oxidoreductase decarboxylating and acceptor succinylating | 2 Oxoadipate + H+ + Lipoamide → S-Glutaryldihydrolipoamide + CO2 | cytosol | 1.2.4.2 | SGB_021__k141_46829_6 | -